Pathway: Nitrogen cycle - Thermomonas sp. HDW16
KEGG pathway theh01310
Organism: Thermomonas sp. HDW16 (Prokaryotes > Bacteria > other Gammaproteobacteria > Thermomonas)
Genes are placed on KEGG's reference pathway by orthology. The organism may not use every step.
Class: Pathway map

Denitrification, nitrate => nitrogen (module M00529, partly present):
Step 1: Nitrate => Nitrite. Nitrite + Acceptor + H2O <=> Nitrate + Reduced acceptor (R00798, EC 1.7.99.-). Catalysed by nitrate reductase / nitrite oxidoreductase, alpha subunit: G7079_05950; nitrate reductase / nitrite oxidoreductase, beta subunit: narH (G7079_05945); nitrate reductase gamma subunit: narI (G7079_05935).
Step 2: Nitrite => Nitric oxide. Nitric oxide + H2O + Ferricytochrome c <=> Nitrite + Ferrocytochrome c + H+ (R00783, EC 1.7.2.1). Catalysed by nitrite reductase (NO-forming): nirK (G7079_05820). Alternatively: Nitric oxide + H2O + Oxidized azurin <=> Nitrite + Reduced azurin + H+ (R00785, EC 1.7.2.1). Catalysed by nitrite reductase (NO-forming): nirK.
Step 3: Nitric oxide => Nitrous oxide. 2 Nitric oxide + 2 Ferrocytochrome c + 2 H+ <=> Nitrous oxide + 2 Ferricytochrome c + H2O (R00294, EC 1.7.2.5). Catalysed by nitric oxide reductase subunit B: G7079_05855.
Step 4: Nitrous oxide => Nitrogen. Reaction R02804. No gene is listed for this step.

Further reactions:
* Nitrate => Nitrite. Nitrate + Hydroquinone <=> Nitrite + Quinone + H2O (R09497, EC 1.7.5.1). Catalysed by nitrate reductase / nitrite oxidoreductase, alpha subunit: G7079_05950; nitrate reductase / nitrite oxidoreductase, beta subunit: narH; nitrate reductase gamma subunit: narI.
